Pathway: Pantothenate and CoA biosynthesis - Pseudomonas fluorescens UK4
KEGG pathway pfn00770
Organism: Pseudomonas fluorescens UK4 (Prokaryotes > Bacteria > other Gammaproteobacteria > Pseudomonas)
Genes are placed on KEGG's reference pathway by orthology. The organism may not use every step.
Class: Metabolism > Metabolism of cofactors and vitamins

Coenzyme A biosynthesis, pantothenate => CoA (module M00120, complete in this genome):
Step 1: Pantothenate => D-4'-Phosphopantothenate. ATP + Pantothenate <=> ADP + D-4'-Phosphopantothenate (R03018, EC 2.7.1.33). Catalysed by type III pantothenate kinase: HZ99_14530.
Step 2: D-4'-Phosphopantothenate => (R)-4'-Phosphopantothenoyl-L-cysteine. CTP + D-4'-Phosphopantothenate + L-Cysteine <=> CMP + Diphosphate + (R)-4'-Phosphopantothenoyl-L-cysteine (R04231, EC 6.3.2.5). Catalysed by phosphopantothenoylcysteine decarboxylase / phosphopantothenate---cysteine ligase: HZ99_16945.
Step 3: (R)-4'-Phosphopantothenoyl-L-cysteine => Pantetheine 4'-phosphate. (R)-4'-Phosphopantothenoyl-L-cysteine <=> Pantetheine 4'-phosphate + CO2 (R03269, EC 4.1.1.36). Catalysed by phosphopantothenoylcysteine decarboxylase / phosphopantothenate---cysteine ligase: HZ99_16945.
Step 4: Pantetheine 4'-phosphate <=> Dephospho-CoA. ATP + Pantetheine 4'-phosphate <=> Diphosphate + Dephospho-CoA (R03035, EC 2.7.7.3). Catalysed by pantetheine-phosphate adenylyltransferase: HZ99_16050.
Step 5: Dephospho-CoA => CoA. ATP + Dephospho-CoA <=> ADP + CoA (R00130, EC 2.7.1.24). Catalysed by dephospho-CoA kinase: HZ99_12825.

Pyrimidine degradation, uracil => beta-alanine, thymine => 3-aminoisobutanoate (module M00046, complete in this genome):
Step 1: Uracil <=> 5,6-Dihydrouracil. 5,6-Dihydrouracil + NAD+ <=> Uracil + NADH + H+ (R00977, EC 1.3.1.1). Catalysed by dihydropyrimidine dehydrogenase (NAD+) subunit PreT: HZ99_06230; dihydropyrimidine dehydrogenase (NAD+) subunit PreA: HZ99_06235.
Step 2: 5,6-Dihydrouracil => 3-Ureidopropionate. 5,6-Dihydrouracil + H2O <=> 3-Ureidopropionate (R02269, EC 3.5.2.2). Catalysed by dihydropyrimidinase: HZ99_06225.
Step 3: 3-Ureidopropionate => beta-Alanine. 3-Ureidopropionate + H2O <=> beta-Alanine + CO2 + Ammonia (R00905, EC 3.5.1.6). Catalysed by beta-ureidopropionase / N-carbamoyl-L-amino-acid hydrolase: HZ99_00745, HZ99_06215.
Step 4: New starting compound: Thymine => (R)-5,6-Dihydrothymine. (R)-5,6-Dihydrothymine + NAD+ <=> Thymine + NADH + H+ (R11026, EC 1.3.1.1). Catalysed by dihydropyrimidine dehydrogenase (NAD+) subunit PreT: HZ99_06230; dihydropyrimidine dehydrogenase (NAD+) subunit PreA: HZ99_06235.
Step 5: (R)-5,6-Dihydrothymine => (R)-3-Ureidoisobutyrate. (R)-5,6-Dihydrothymine + H2O <=> (R)-3-Ureidoisobutyrate (R03055, EC 3.5.2.2). Catalysed by dihydropyrimidinase: HZ99_06225.
Step 6: (R)-3-Ureidoisobutyrate => (R)-3-Amino-2-methylpropanoate. (R)-3-Ureidoisobutyrate + H2O <=> (R)-3-Amino-2-methylpropanoate + CO2 + Ammonia (R04666, EC 3.5.1.6). Catalysed by beta-ureidopropionase / N-carbamoyl-L-amino-acid hydrolase: HZ99_00745, HZ99_06215.

Pantothenate biosynthesis, valine/L-aspartate => pantothenate (module M00119, partly present):
Step 1: L-Valine <=> 3-Methyl-2-oxobutanoic acid. L-Valine + 2-Oxoglutarate <=> 3-Methyl-2-oxobutanoic acid + L-Glutamate (R01214, EC 2.6.1.42). Catalysed by branched-chain amino acid aminotransferase: HZ99_06330.
Step 2: 3-Methyl-2-oxobutanoic acid => 2-Dehydropantoate. 5,10-Methylenetetrahydrofolate + 3-Methyl-2-oxobutanoic acid + H2O <=> Tetrahydrofolate + 2-Dehydropantoate (R01226, EC 2.1.2.11). Catalysed by 3-methyl-2-oxobutanoate hydroxymethyltransferase: panB (HZ99_22315).
Step 3: 2-Dehydropantoate <=> (R)-Pantoate. (R)-Pantoate + NADP+ <=> 2-Dehydropantoate + NADPH + H+ (R02472, EC 1.1.1.169). Catalysed by 2-dehydropantoate 2-reductase: HZ99_10685, HZ99_27370.
Step 4: New starting compound: L-Aspartate => beta-Alanine. Reaction R00489. No gene is listed for this step.
Step 5: (R)-Pantoate + beta-Alanine => Pantothenate. ATP + (R)-Pantoate + beta-Alanine <=> AMP + Diphosphate + Pantothenate (R02473, EC 6.3.2.1). Catalysed by pantoate--beta-alanine ligase: HZ99_22310.

Further reactions:
* 3-Aminopropanal => beta-Alanine. 3-Aminopropanal + NAD+ + H2O <=> beta-Alanine + NADH + H+ (R00904, EC 1.2.1.3). Catalysed by aldehyde dehydrogenase (NAD+): HZ99_00025, HZ99_07115, HZ99_13805.
* Pantetheine 4'-phosphate <=> Dephospho-CoA. Dephospho-CoA + H2O <=> Pantetheine 4'-phosphate + AMP (R03036, EC 3.6.1.9). Catalysed by nucleoside triphosphate diphosphatase: HZ99_25545.
* CoA + Apo-[acyl-carrier protein] => Acyl-carrier protein + Adenosine 3',5'-bisphosphate. CoA + Apo-[acyl-carrier protein] <=> Adenosine 3',5'-bisphosphate + Acyl-carrier protein (R01625, EC 2.7.8.7). Catalysed by enterobactin synthetase component D / holo-[acyl-carrier protein] synthase: HZ99_09335.
* Acyl-carrier protein => Pantetheine 4'-phosphate + Apo-[acyl-carrier protein]. Acyl-carrier protein + H2O <=> Pantetheine 4'-phosphate + Apo-[acyl-carrier protein] (R01623, EC 3.1.4.14). Catalysed by acyl carrier protein phosphodiesterase: HZ99_24640.
* Pyruvate => (S)-2-Acetolactate. (S)-2-Acetolactate + CO2 <=> 2 Pyruvate (R00226, EC 2.2.1.6). Catalysed by acetolactate synthase I/II/III large subunit: HZ99_22415, HZ99_23290; acetolactate synthase I/III small subunit: ilvH (HZ99_22420).
* (S)-2-Acetolactate => (R)-2,3-Dihydroxy-3-methylbutanoate. (R)-2,3-Dihydroxy-3-methylbutanoate + NADP+ <=> (S)-2-Acetolactate + NADPH + H+ (R04439, EC 1.1.1.86). Catalysed by ketol-acid reductoisomerase: HZ99_22425.
* (R)-2,3-Dihydroxy-3-methylbutanoate => 3-Methyl-2-oxobutanoic acid. (R)-2,3-Dihydroxy-3-methylbutanoate <=> 3-Methyl-2-oxobutanoic acid + H2O (R04441, EC 4.2.1.9). Catalysed by dihydroxy-acid dehydratase: HZ99_16075.
* Pantetheine => Pantetheine 4'-phosphate. ATP + Pantetheine <=> ADP + Pantetheine 4'-phosphate (R02971, EC 2.7.1.33). Catalysed by type III pantothenate kinase: HZ99_14530.
* N-((R)-Pantothenoyl)-L-cysteine => (R)-4'-Phosphopantothenoyl-L-cysteine. ATP + N-((R)-Pantothenoyl)-L-cysteine <=> ADP + (R)-4'-Phosphopantothenoyl-L-cysteine (R04391, EC 2.7.1.33). Catalysed by type III pantothenate kinase: HZ99_14530.

Other genes on the map:
* /: holo-[acyl-carrier protein] synthase [EC:6.3.2.14 2.7.8.7]

Modules complete in this genome:
* Valine/isoleucine biosynthesis, pyruvate => valine / 2-oxobutanoate => isoleucine (M00019)
* Pyrimidine degradation, uracil => beta-alanine, thymine => 3-aminoisobutanoate (M00046)
* Coenzyme A biosynthesis, pantothenate => CoA (M00120)
